A KEGG organism pathway
Organism: Sphingomonas sp. R1 (Prokaryotes > Bacteria > Alphaproteobacteria > Sphingomonas)
Projected from a reference pathway through KEGG orthologs, so not all of it need apply to this organism.
Only part of this genome's gene assignments is listed here.

## Reactions
Malonyl-CoA + Acyl-carrier protein => Malonyl-[acyl-carrier protein]. Malonyl-CoA + Acyl-carrier protein <=> CoA + Malonyl-[acyl-carrier protein] (R01626, EC 2.3.1.39). Catalysed by [acyl-carrier-protein] S-malonyltransferase: fabD (OIM94_02710).
Apo-[acyl-carrier protein] => Acyl-carrier protein. CoA + Apo-[acyl-carrier protein] <=> Adenosine 3',5'-bisphosphate + Acyl-carrier protein (R01625, EC 2.7.8.7). Catalysed by holo-[acyl-carrier protein] synthase: acpS (OIM94_10420).

This pathway is Mycolic acid biosynthesis - Sphingomonas sp. R1.
KEGG pathway sprr00074
Class: Metabolism > Lipid metabolism
